Glucosinolate biosynthesis in Bradyrhizobium sp. (strain ORS278)
Subsystem of Path2Models BMID000000141007, a genome-scale metabolic model of Bradyrhizobium sp. (strain ORS278). It holds 3 reactions and 2 genes.
The model assigns no subsystems; reactions are grouped by the KEGG pathway of their KEGG reaction, so a group may be only a fragment of its pathway. Arrows are two-way because the pipeline did not curate directions.

- 3-methyl-2-oxobutanoate + L-glutamate <-> L-valine zwitterion + 2-oxoglutarate in the intracellular. L-Valine:2-oxoglutarate aminotransferase (EC 2.6.1.42, 2.6.1.6), encoded by BRADO6039 or BRADO6909.
- 2-oxoglutarate + L-isoleucine zwitterion <-> (S)-3-methyl-2-oxovalerate + L-glutamate in the intracellular. L-Isoleucine:2-oxoglutarate aminotransferase (EC 2.6.1.42, 2.6.1.67), encoded by BRADO6039 or BRADO6909.
- 4-methyl-2-oxopentanoate + L-glutamate <-> L-leucine zwitterion + 2-oxoglutarate in the intracellular. L-Leucine:2-oxoglutarate aminotransferase (EC 2.6.1.42, 2.6.1.6, 2.6.1.67), encoded by BRADO6039 or BRADO6909.

Genes: BRADO6039, BRADO6909